AGORA2 Escherichia coli KTE132: Urea cycle
Organism: Escherichia coli KTE132
8 reactions and 17 genes.

1. N-acetylglutamate synthase, EC 2.3.1.1
   Acetyl-CoA + L-glutamate -> N-acetyl-L-glutamate(2-) + CoA + H+  (cytosol)
   Genes: 1182716.3.3750_1.peg

2. Acetylornithine deacetylase, reversible, EC 3.5.1.14, 3.5.1.16
   N(2)-acetyl-L-ornithine + H2O <-> Acetate + Ornithine  (cytosol)
   Genes: 1182716.3.2053.peg or 1182716.3.2492_10.peg or 1182716.3.3585.peg or 1182716.3.4429.peg

3. Glycine Amidinotransferase, Cytosolic, EC 2.1.4.1
   L-arginine + Glycine <-> guanidinoacetic acid + Ornithine  (cytosol)
   Genes: A1YI_RS21560 or A1YI_RS00150 or A1YI_RS17325 or A1YI_RS08165 or WP_001003706.1

4. ornithine carbamoyltransferase, EC 2.1.3.3
   Carbamoyl phosphate + Ornithine <-> L-citrulline + H+ + phosphate  (cytosol)
   Genes: 1182716.3.366_21.peg

5. Ornithine Decarboxylase, EC 4.1.1.17
   H+ + Ornithine -> CO2 + Putrescine  (cytosol)
   Genes: (WP_000839808.1 or A1YI_RS05475) or (WP_001120711.1 or A1YI_RS06210)

6. Spermidine Synthase, EC 2.5.1.16
   S-Adenosylmethioninamine + Putrescine -> 5-Methylthioadenosine + H+ + Spermidine  (cytosol)
   Genes: A1YI_RS21015

7. N-acetyl-g-glutamyl-phosphate reductase, EC 1.2.1.38
   2-acetamido-5-oxopentanoate + NADP+ + phosphate <-> N-acetyl-L-gamma-glutamyl phosphate(3-) + H+ + NADPH  (cytosol)
   Genes: 1182716.3.5093.peg

8. L-Glutamate 5-Semialdehyde Dehydratase (Spontaneous)
   L-Glutamate 5-semialdehyde -> 1-Pyrroline-5-carboxylate + H2O + H+  (cytosol)

Genes: 1182716.3.3750_1.peg, 1182716.3.2053.peg, 1182716.3.2492_10.peg, 1182716.3.3585.peg, 1182716.3.4429.peg, 1182716.3.5093.peg, A1YI_RS21560, A1YI_RS00150, A1YI_RS17325, A1YI_RS08165, WP_001003706.1, 1182716.3.366_21.peg, WP_000839808.1, A1YI_RS05475, WP_001120711.1, A1YI_RS06210, A1YI_RS21015